One subsystem of GCF_964252455.1 (pascalaldo/bigg_models_data), a genome-scale metabolic model of an organism or community that the file does not name: 8 reactions and 3 genes.
The model file names no subsystems; reactions are grouped by the subsystem or pathway that their identifiers have in BiGG, VMH, KEGG or MetaCyc, so a group may be only a fragment of its pathway.

1. L Alaninylglutamate  LalaLglu  transport via ABC system  periplasm
   L-alanine-L-glutamate [periplasm] + ATP [cytosol] + H2O [cytosol] -> L-alanine-L-glutamate [cytosol] + ADP [cytosol] + H+ [cytosol] + Phosphate [cytosol]
   Genes: CLOINNGCF_964252455_09800 or (CLOINNGCF_964252455_09795 and CLOINNGCF_964252455_09800)

2. Beta alanyl L alanine transport via ABC system  periplasm
   ATP [cytosol] + Beta alanylL alanine [periplasm] + H2O [cytosol] -> ADP [cytosol] + Beta alanylL alanine [cytosol] + H+ [cytosol] + Phosphate [cytosol]
   Genes: CLOINNGCF_964252455_09800 or (CLOINNGCF_964252455_09795 and CLOINNGCF_964252455_09800)

3. Beta alanyl beta alanine transport via ABC system  periplasm
   ATP [cytosol] + Beta alanyl beta alanine [periplasm] + H2O [cytosol] -> ADP [cytosol] + Beta alanyl beta alanine [cytosol] + H+ [cytosol] + Phosphate [cytosol]
   Genes: CLOINNGCF_964252455_09800 or (CLOINNGCF_964252455_09795 and CLOINNGCF_964252455_09800)

4. Beta alanyl L glycine transport via ABC system  periplasm
   ATP [cytosol] + Beta alanylL glycine [periplasm] + H2O [cytosol] -> ADP [cytosol] + Beta alanylL glycine [cytosol] + H+ [cytosol] + Phosphate [cytosol]
   Genes: CLOINNGCF_964252455_09800 or (CLOINNGCF_964252455_09795 and CLOINNGCF_964252455_09800)

5. Beta alanyl L leucine transport via ABC system  periplasm
   ATP [cytosol] + Beta alanylL leucine [periplasm] + H2O [cytosol] -> ADP [cytosol] + Beta alanylL leucine [cytosol] + H+ [cytosol] + Phosphate [cytosol]
   Genes: CLOINNGCF_964252455_09800 or (CLOINNGCF_964252455_09795 and CLOINNGCF_964252455_09800)

6. Beta alanyl L alanine transport via ABC system  periplasm
   ATP [cytosol] + Beta Alaninamide [periplasm] + H2O [cytosol] -> ADP [cytosol] + Beta Alaninamide [cytosol] + H+ [cytosol] + Phosphate [cytosol]
   Genes: CLOINNGCF_964252455_09800 or (CLOINNGCF_964252455_09795 and CLOINNGCF_964252455_09800)

7. Carnosine transport via ABC system  periplasm
   ATP [cytosol] + L-Carnosine [periplasm] + H2O [cytosol] -> ADP [cytosol] + L-Carnosine [cytosol] + H+ [cytosol] + Phosphate [cytosol]
   Genes: CLOINNGCF_964252455_09800 or (CLOINNGCF_964252455_09795 and CLOINNGCF_964252455_09800)

8. Urea transport via ABC system (periplasm)
   ATP [cytosol] + H2O [cytosol] + Urea [periplasm] -> ADP [cytosol] + H+ [cytosol] + Phosphate [cytosol] + Urea [cytosol]
   Genes: CLOINNGCF_964252455_08985

Subsystem: Transport, ABC system